Heme synthesis in Cutibacterium acnes HL063PA2
Subsystem of AGORA2 Cutibacterium acnes HL063PA2, a genome-scale metabolic model of Cutibacterium acnes HL063PA2, version 2.01. It holds 10 reactions and 11 genes.

reaction | equation | compartment | EC | gene rule | PMID
glutamate-1-semialdehyde aminotransferase | L-Glutamate 1-semialdehyde <-> 5-Amino-4-oxopentanoate | cytosol | 5.4.3.8 | HMPREF9612_RS06320 | -
Porphobilinogen Synthase | 2 5-Amino-4-oxopentanoate -> 2 H2O + H+ + Porphobilinogen | cytosol | 4.2.1.24 | HMPREF9612_RS06315 | -
Hydroxymethylbilane Synthase | H2O + 4 Porphobilinogen -> Hydroxymethylbilane + 4 Ammonium | cytosol | 2.5.1.61, 4.3.1.8 | HMPREF9612_RS06305 | -
Uroporphyrinogen-Iii Synthase | Hydroxymethylbilane -> H2O + Uroporphyrinogen III | cytosol | 4.2.1.75 | HMPREF9612_RS06230 or HMPREF9612_RS06310 | -
Uroporphyrinogen Decarboxylase (Uroporphyrinogen Iii) | 4 H+ + Uroporphyrinogen III -> 4 CO2 + Coproporphyrinogen III | cytosol | 4.1.1.37 | HMPREF9612_RS06295 | -
Coproporphyrinogen Oxidase (O2 Required) | Coproporphyrinogen III + 2 H+ + O2 -> 2 CO2 + 2 H2O + Protoporphyrinogen IX | cytosol | 1.3.3.3 | HMPREF9612_RS02370 | -
protoporphyrin hydrolase | 3 O2 + 2 Protoporphyrinogen IX -> 6 H2O + 2 Protoporphyrin | cytosol | 1.3.3.4 | HMPREF9612_RS06300 or HMPREF9612_RS10880 | -
Ferrochelatase, Cytosol | Fe2+ + Protoporphyrin -> 2 H+ + Protoheme | cytosol | - | HMPREF9612_RS06285 | -
Heme O synthase | Farnesyl diphosphate + H2O + Protoheme -> Heme O + Diphosphate | cytosol | 2.5.1.- | HMPREF9612_RS09470 | -
uroporphyrinogen decarboxylase (uroporphyrinogen I) | UroporphyrinogenI + 4 H+ -> 4 CO2 + Coproporphyrinogen I | cytosol | 4.1.1.37 | HMPREF9612_RS06295 | -

Genes: HMPREF9612_RS02370, HMPREF9612_RS06285, HMPREF9612_RS06320, HMPREF9612_RS09470, HMPREF9612_RS06305, HMPREF9612_RS06315, HMPREF9612_RS06300, HMPREF9612_RS10880, HMPREF9612_RS06230, HMPREF9612_RS06310, HMPREF9612_RS06295